Pathway: Metabolic pathways - Synechocystis sp. PCC 6803 PCC-N (part 4 of 7)
KEGG pathway sys01100
Organism: Synechocystis sp. PCC 6803 PCC-N (Prokaryotes > Bacteria > Cyanobacteriota > Synechocystis)
The steps and any description are KEGG's general ones. This genome's genes are matched to them by orthology.

[Cobalamin biosynthesis, aerobic, uroporphyrinogen III => precorrin 2 => cobyrinate a,c-diamide (module M00925, partly present)]
1) Uroporphyrinogen III <=> Precorrin 2. Reaction R03194 (cobA, hemD), as in step 1 of module M00924.
2) Precorrin 2 <=> Precorrin 3A. S-Adenosyl-L-methionine + Precorrin 2 <=> S-Adenosyl-L-homocysteine + Precorrin 3A + H+ (R03948, EC 2.1.1.130). Catalysed by precorrin-2/cobalt-factor-2 C20-methyltransferase: cobI.
3) Precorrin 3A <=> Precorrin 3B. Reaction R05217. No gene is listed for this step.
4) Precorrin 3B <=> Precorrin 4. S-Adenosyl-L-methionine + Precorrin 3B <=> S-Adenosyl-L-homocysteine + Precorrin 4 (R05180, EC 2.1.1.131). Catalysed by cobalt-precorrin 5A hydrolase / cobalt-factor III methyltransferase / precorrin-3B C17-methyltransferase: cbiH.
5) Precorrin 4 <=> Precorrin 5. S-Adenosyl-L-methionine + Precorrin 4 <=> S-Adenosyl-L-homocysteine + Precorrin 5 (R05181, EC 2.1.1.133). Catalysed by precorrin-4/cobalt-precorrin-4 C11-methyltransferase: cbiF.
6) Precorrin 5 <=> Precorrin 6X. Reaction R05219. No gene is listed for this step.
7) Precorrin 6X <=> Precorrin 6Y. Precorrin 6Y + NADP+ <=> Precorrin 6X + NADPH + H+ (R05150, EC 1.3.1.54). Catalysed by precorrin-6A/cobalt-precorrin-6A reductase: cobK.
8) Precorrin 6Y <=> Precorrin 8X. 2 S-Adenosyl-L-methionine + Precorrin 6Y <=> 2 S-Adenosyl-L-homocysteine + Precorrin 8X + CO2 (R05149, EC 2.1.1.132). Catalysed by precorrin-6B C5,15-methyltransferase / cobalt-precorrin-6B C5,C15-methyltransferase: cbiE.
9) Precorrin 8X <=> Hydrogenobyrinate (R05177, EC 5.4.99.61). Catalysed by precorrin-8X/cobalt-precorrin-8 methylmutase: slr1467, cbiC, corR.
10) Hydrogenobyrinate <=> Hydrogenobyrinate a,c diamide. Hydrogenobyrinate + 2 L-Glutamine + 2 ATP + 2 H2O <=> Hydrogenobyrinate a,c diamide + 2 Orthophosphate + 2 L-Glutamate + 2 ADP (R05224, EC 6.3.5.9). Catalysed by cobyrinic acid a,c-diamide synthase: cbiA.
11) Hydrogenobyrinate a,c diamide <=> Cob(II)yrinate a,c diamide. Hydrogenobyrinate a,c diamide + Cobalt ion + ATP + H2O <=> Cob(II)yrinate a,c diamide + Orthophosphate + ADP + H+ (R05227, EC 6.6.1.2). Catalysed by cobaltochelatase CobN: cobN (SYNPCCN_0818).

[Riboflavin biosynthesis, plants and bacteria, GTP => riboflavin/FMN/FAD (module M00125, partly present)]
1) GTP <=> 2,5-Diamino-6-(5-phospho-D-ribosylamino)pyrimidin-4(3H)-one. GTP + 4 H2O <=> Formate + 2,5-Diamino-6-(5-phospho-D-ribosylamino)pyrimidin-4(3H)-one + 2 Orthophosphate (R00425, EC 3.5.4.25). Catalysed by 3,4-dihydroxy 2-butanone 4-phosphate synthase / GTP cyclohydrolase II: ribA (SYNPCCN_1614).
2) 2,5-Diamino-6-(5-phospho-D-ribosylamino)pyrimidin-4(3H)-one <=> 5-Amino-6-(5'-phosphoribosylamino)uracil. 2,5-Diamino-6-(5-phospho-D-ribosylamino)pyrimidin-4(3H)-one + H2O <=> 5-Amino-6-(5'-phosphoribosylamino)uracil + Ammonia (R03459, EC 3.5.4.26). Catalysed by diaminohydroxyphosphoribosylaminopyrimidine deaminase / 5-amino-6-(5-phosphoribosylamino)uracil reductase: ribG (SYNPCCN_2330).
3) 5-Amino-6-(5'-phosphoribosylamino)uracil <=> 5-Amino-6-(5'-phospho-D-ribitylamino)uracil. 5-Amino-6-(5'-phospho-D-ribitylamino)uracil + NADP+ <=> 5-Amino-6-(5'-phosphoribosylamino)uracil + NADPH + H+ (R03458, EC 1.1.1.193). Catalysed by diaminohydroxyphosphoribosylaminopyrimidine deaminase / 5-amino-6-(5-phosphoribosylamino)uracil reductase: ribG.
4) 5-Amino-6-(5'-phospho-D-ribitylamino)uracil <=> 5-Amino-6-(1-D-ribitylamino)uracil. Reaction R07280. No gene is listed for this step.
5) New starting compound: D-Ribulose 5-phosphate <=> L-3,4-Dihydroxybutan-2-one 4-phosphate. D-Ribulose 5-phosphate <=> L-3,4-Dihydroxybutan-2-one 4-phosphate + Formate (R07281, EC 4.1.99.12). Catalysed by 3,4-dihydroxy 2-butanone 4-phosphate synthase / GTP cyclohydrolase II: ribA.
6) 5-Amino-6-(1-D-ribitylamino)uracil + L-3,4-Dihydroxybutan-2-one 4-phosphate <=> 6,7-Dimethyl-8-(D-ribityl)lumazine. 5-Amino-6-(1-D-ribitylamino)uracil + L-3,4-Dihydroxybutan-2-one 4-phosphate <=> 6,7-Dimethyl-8-(D-ribityl)lumazine + 2 H2O + Orthophosphate (R04457, EC 2.5.1.78). Catalysed by 6,7-dimethyl-8-ribityllumazine synthase: ribH (SYNPCCN_0992).
7) 6,7-Dimethyl-8-(D-ribityl)lumazine <=> Riboflavin. 2 6,7-Dimethyl-8-(D-ribityl)lumazine <=> Riboflavin + 5-Amino-6-(1-D-ribitylamino)uracil (R00066, EC 2.5.1.9). Catalysed by riboflavin synthase: ribC (SYNPCCN_2062).
8) Riboflavin <=> FMN. ATP + Riboflavin <=> ADP + FMN (R00549, EC 2.7.1.26). Catalysed by riboflavin kinase / FMN adenylyltransferase: ribF (SYNPCCN_1119).
9) FMN <=> FAD. ATP + FMN <=> Diphosphate + FAD (R00161, EC 2.7.7.2). Catalysed by riboflavin kinase / FMN adenylyltransferase: ribF.

[Pimeloyl-ACP biosynthesis, BioC-BioH pathway, malonyl-ACP => pimeloyl-ACP (module M00572, partly present)]
1) Malonyl-[acyl-carrier protein] <=> Malonyl-[acp] methyl ester. Reaction R09543. No gene is listed for this step.
2) Malonyl-[acp] methyl ester <=> 3-Ketoglutaryl-[acp] methyl ester. Malonyl-[acp] methyl ester + Malonyl-[acyl-carrier protein] <=> 3-Ketoglutaryl-[acp] methyl ester + CO2 + Acyl-carrier protein (R10115, EC 2.3.1.179). Catalysed by 3-oxoacyl-[acyl-carrier-protein] synthase II: fabF.
3) 3-Ketoglutaryl-[acp] methyl ester <=> 3-Hydroxyglutaryl-[acp] methyl ester. 3-Ketoglutaryl-[acp] methyl ester + NADPH + H+ <=> 3-Hydroxyglutaryl-[acp] methyl ester + NADP+ (R10116, EC 1.1.1.100). Catalysed by 3-oxoacyl-[acyl-carrier protein] reductase: fabG.
4) 3-Hydroxyglutaryl-[acp] methyl ester <=> Enoylglutaryl-[acp] methyl ester. 3-Hydroxyglutaryl-[acp] methyl ester <=> Enoylglutaryl-[acp] methyl ester + H2O (R10117, EC 4.2.1.59). Catalysed by 3-hydroxyacyl-[acyl-carrier-protein] dehydratase: fabZ.
5) Enoylglutaryl-[acp] methyl ester <=> Glutaryl-[acp] methyl ester. Enoylglutaryl-[acp] methyl ester + NADPH + H+ <=> Glutaryl-[acp] methyl ester + NADP+ (R10118, EC 1.3.1.10). Catalysed by enoyl-[acyl-carrier protein] reductase I: envM.
6) Glutaryl-[acp] methyl ester <=> 3-Ketopimeloyl-[acp] methyl ester. Glutaryl-[acp] methyl ester + Malonyl-[acyl-carrier protein] <=> 3-Ketopimeloyl-[acp] methyl ester + CO2 + Acyl-carrier protein (R10119, EC 2.3.1.179). Catalysed by 3-oxoacyl-[acyl-carrier-protein] synthase II: fabF.
7) 3-Ketopimeloyl-[acp] methyl ester <=> 3-Hydroxypimeloyl-[acp] methyl ester. 3-Ketopimeloyl-[acp] methyl ester + NADPH + H+ <=> 3-Hydroxypimeloyl-[acp] methyl ester + NADP+ (R10120, EC 1.1.1.100). Catalysed by 3-oxoacyl-[acyl-carrier protein] reductase: fabG.
8) 3-Hydroxypimeloyl-[acp] methyl ester <=> Enoylpimeloyl-[acp] methyl ester. 3-Hydroxypimeloyl-[acp] methyl ester <=> Enoylpimeloyl-[acp] methyl ester + H2O (R10121, EC 4.2.1.59). Catalysed by 3-hydroxyacyl-[acyl-carrier-protein] dehydratase: fabZ.
9) Enoylpimeloyl-[acp] methyl ester <=> Pimeloyl-[acyl-carrier protein] methyl ester. Enoylpimeloyl-[acp] methyl ester + NADPH + H+ <=> Pimeloyl-[acyl-carrier protein] methyl ester + NADP+ (R10122, EC 1.3.1.10). Catalysed by enoyl-[acyl-carrier protein] reductase I: envM.
10) Pimeloyl-[acyl-carrier protein] methyl ester <=> Pimeloyl-[acyl-carrier protein]. Reaction R09725. No gene is listed for this step.

[De novo pyrimidine biosynthesis, glutamine (+ PRPP) => UMP (module M00051, partly present)]
1) L-Glutamine <=> Carbamoyl phosphate. Reaction R00575 (slr1616, carB, carA), as in step 2 of module M00978.
2) Carbamoyl phosphate <=> N-Carbamoyl-L-aspartate. Carbamoyl phosphate + L-Aspartate <=> Orthophosphate + N-Carbamoyl-L-aspartate (R01397, EC 2.1.3.2). Catalysed by aspartate carbamoyltransferase catalytic subunit: pyrB (SYNPCCN_1676).
3) N-Carbamoyl-L-aspartate <=> (S)-Dihydroorotate. (S)-Dihydroorotate + H2O <=> N-Carbamoyl-L-aspartate (R01993, EC 3.5.2.3). Catalysed by dihydroorotase: pyrC (SYNPCCN_0375), pyrC (SYNPCCN_1966).
4) (S)-Dihydroorotate <=> Orotate. (S)-Dihydroorotate + Fumarate <=> Orotate + Succinate (R01867, EC 1.3.98.1). Catalysed by dihydroorotate dehydrogenase (fumarate): sll0744 (SYNPCCN_2806). Alternatively: (S)-Dihydroorotate + Quinone <=> Orotate + Hydroquinone (R01868, EC 1.3.5.2). Catalysed by dihydroorotate dehydrogenase: pyrD (SYNPCCN_2921).
5) Orotate + 5-Phospho-alpha-D-ribose 1-diphosphate <=> Orotidine 5'-phosphate. Orotidine 5'-phosphate + Diphosphate <=> Orotate + 5-Phospho-alpha-D-ribose 1-diphosphate (R01870, EC 2.4.2.10). Catalysed by orotate phosphoribosyltransferase: umpS (SYNPCCN_2112).
6) Orotidine 5'-phosphate <=> UMP. Orotidine 5'-phosphate <=> UMP + CO2 (R00965, EC 4.1.1.23). Catalysed by orotidine-5'-phosphate decarboxylase: pyrF (SYNPCCN_1236).

[Shikimate pathway, phosphoenolpyruvate + erythrose-4P => chorismate (module M00022, partly present)]
1) Phosphoenolpyruvate + D-Erythrose 4-phosphate <=> 2-Dehydro-3-deoxy-D-arabino-heptonate 7-phosphate. Phosphoenolpyruvate + D-Erythrose 4-phosphate + H2O <=> 2-Dehydro-3-deoxy-D-arabino-heptonate 7-phosphate + Orthophosphate (R01826, EC 2.5.1.54). Catalysed by 3-deoxy-7-phosphoheptulonate synthase: ccmA (SYNPCCN_0304).
2) 2-Dehydro-3-deoxy-D-arabino-heptonate 7-phosphate <=> 3-Dehydroquinate. 2-Dehydro-3-deoxy-D-arabino-heptonate 7-phosphate <=> 3-Dehydroquinate + Orthophosphate (R03083, EC 4.2.3.4). Catalysed by 3-dehydroquinate synthase: aroB (SYNPCCN_1492).
3) 3-Dehydroquinate <=> 3-Dehydroshikimate. 3-Dehydroquinate <=> 3-Dehydroshikimate + H2O (R03084, EC 4.2.1.10). Catalysed by 3-dehydroquinate dehydratase II: aroQ (SYNPCCN_0823).
4) 3-Dehydroshikimate <=> Shikimate. Reaction R02413. No gene is listed for this step.
5) Shikimate <=> Shikimate 3-phosphate. ATP + Shikimate <=> ADP + Shikimate 3-phosphate (R02412, EC 2.7.1.71). Catalysed by shikimate kinase: aroK (SYNPCCN_0235).
6) Shikimate 3-phosphate <=> 5-O-(1-Carboxyvinyl)-3-phosphoshikimate. Phosphoenolpyruvate + Shikimate 3-phosphate <=> Orthophosphate + 5-O-(1-Carboxyvinyl)-3-phosphoshikimate (R03460, EC 2.5.1.19). Catalysed by 3-phosphoshikimate 1-carboxyvinyltransferase: aroA (SYNPCCN_1904).
7) 5-O-(1-Carboxyvinyl)-3-phosphoshikimate <=> Chorismate. 5-O-(1-Carboxyvinyl)-3-phosphoshikimate <=> Chorismate + Orthophosphate (R01714, EC 4.2.3.5). Catalysed by chorismate synthase: aroC (SYNPCCN_0840).

[Pyrimidine deoxyribonucleotide biosynthesis, UDP => dTTP (module M00938, partly present)]
1) UDP <=> dUDP. Reaction R02018 (nrdA, slr0591), as in step 7 of module M00053.
2) dUDP <=> dUTP. Reaction R02331 (ndkR), as in step 8 of module M00053.
3) dUTP <=> dUMP. Reaction R02100. No gene is listed for this step.
4) dUMP <=> dTMP. 5,10-Methylenetetrahydrofolate + dUMP + NADPH + H+ <=> Tetrahydrofolate + dTMP + NADP+ (R06613, EC 2.1.1.148). Catalysed by thymidylate synthase (FAD): dgt (SYNPCCN_0498).
5) dTMP <=> dTDP. ATP + dTMP <=> ADP + dTDP (R02094, EC 2.7.4.9). Catalysed by dTMP kinase: slr0379 (SYNPCCN_2133).
6) dTDP <=> dTTP. ATP + dTDP <=> ADP + dTTP (R02093, EC 2.7.4.6). Catalysed by nucleoside-diphosphate kinase: ndkR.

[Methylcitrate cycle (module M00982, partly present)]
1) Oxaloacetate + Propanoyl-CoA <=> 2-Methylcitrate. 2-Methylcitrate + CoA <=> Propanoyl-CoA + Oxaloacetate + H2O (R00931, EC 2.3.3.5). Catalysed by 2-methylcitrate synthase: gltA.
2) 2-Methylcitrate <=> 2-Methyl-trans-aconitate. Reaction R11263. No gene is listed for this step.
3) 2-Methyl-trans-aconitate <=> (Z)-But-2-ene-1,2,3-tricarboxylate. Reaction R11264. No gene is listed for this step.
4) (Z)-But-2-ene-1,2,3-tricarboxylate <=> (2S,3R)-3-Hydroxybutane-1,2,3-tricarboxylate. (2S,3R)-3-Hydroxybutane-1,2,3-tricarboxylate <=> (Z)-But-2-ene-1,2,3-tricarboxylate + H2O (R04425, EC 4.2.1.99). Catalysed by aconitate hydratase 2 / 2-methylisocitrate dehydratase: slr0665.
5) (2S,3R)-3-Hydroxybutane-1,2,3-tricarboxylate <=> Succinate. Reaction R00409. No gene is listed for this step.
6) Succinate <=> Fumarate. Reaction R02164 (frdA, sdhB, hdrB), as in step 8 of module M00009.
7) Fumarate <=> (S)-Malate. Reaction R01082 (fumC), as in step 9 of module M00009.
8) (S)-Malate <=> Oxaloacetate. Reaction R00342 (citH), as in step 2 of module M00168.

[Pantothenate biosynthesis, valine/L-aspartate => pantothenate (module M00119, partly present)]
1) L-Valine <=> 3-Methyl-2-oxobutanoic acid. Reaction R01214 (ilvE), as in step 5 of module M00019.
2) 3-Methyl-2-oxobutanoic acid <=> 2-Dehydropantoate. 5,10-Methylenetetrahydrofolate + 3-Methyl-2-oxobutanoic acid + H2O <=> Tetrahydrofolate + 2-Dehydropantoate (R01226, EC 2.1.2.11). Catalysed by 3-methyl-2-oxobutanoate hydroxymethyltransferase: panB (SYNPCCN_2848).
3) 2-Dehydropantoate <=> (R)-Pantoate. Reaction R02472. No gene is listed for this step.
4) New starting compound: L-Aspartate <=> beta-Alanine. L-Aspartate <=> beta-Alanine + CO2 (R00489, EC 4.1.1.11, 4.1.1.15). Catalysed by aspartate 1-decarboxylase: panD (SYNPCCN_2504); glutamate decarboxylase: gad (SYNPCCN_0488).
5) (R)-Pantoate + beta-Alanine <=> Pantothenate. ATP + (R)-Pantoate + beta-Alanine <=> AMP + Diphosphate + Pantothenate (R02473, EC 6.3.2.1). Catalysed by pantoate ligase / CMP/dCMP kinase: panC_kcy (SYNPCCN_1589).

[Molybdenum cofactor biosynthesis, GTP => molybdenum cofactor (module M00880, partly present)]
1) GTP <=> (8S)-3',8-Cyclo-7,8-dihydroguanosine 5'-triphosphate. GTP + S-Adenosyl-L-methionine + Reduced acceptor <=> (8S)-3',8-Cyclo-7,8-dihydroguanosine 5'-triphosphate + 5'-Deoxyadenosine + L-Methionine + Acceptor (R09394, EC 4.1.99.22). Catalysed by GTP 3',8-cyclase: moaA (SYNPCCN_2486).
2) (8S)-3',8-Cyclo-7,8-dihydroguanosine 5'-triphosphate <=> Precursor Z. (8S)-3',8-Cyclo-7,8-dihydroguanosine 5'-triphosphate + H2O <=> Precursor Z + Diphosphate (R11372, EC 4.6.1.17). Catalysed by cyclic pyranopterin monophosphate synthase: moaC (SYNPCCN_2487).
3) Precursor Z <=> Molybdopterin. Precursor Z + 2 Thiocarboxy-[sulfur-carrier protein] <=> Molybdopterin + 2 Sulfur-carrier protein (R09395, EC 2.8.1.12). Catalysed by molybdopterin synthase catalytic subunit: moaE (SYNPCCN_2489).
4) Molybdopterin <=> Adenylated molybdopterin. Reaction R09726. No gene is listed for this step.
5) Adenylated molybdopterin <=> Molybdoenzyme molybdenum cofactor. Adenylated molybdopterin + Molybdate <=> Molybdoenzyme molybdenum cofactor + AMP + H2O (R09735, EC 2.10.1.1). Catalysed by molybdopterin molybdotransferase: moeA (SYNPCCN_2485).

[Adenine ribonucleotide degradation, AMP => Urate (module M00958, partly present)]
1) AMP <=> IMP. Reaction R00181. No gene is listed for this step.
2) IMP <=> Inosine. IMP + H2O <=> Inosine + Orthophosphate (R01126, EC 3.1.3.5). Catalysed by 5'/3'-nucleotidase: surE (SYNPCCN_0905), surE (SYNPCCN_3120); 5'-nucleotidase / UDP-sugar diphosphatase: slr0306 (SYNPCCN_2708).
3) From the substrate of step 1: AMP <=> Adenosine. AMP + H2O <=> Adenosine + Orthophosphate (R00183, EC 3.1.3.5). Catalysed by 5'/3'-nucleotidase: surE; 5'-nucleotidase / UDP-sugar diphosphatase: slr0306.
4) Adenosine <=> Inosine. Adenosine + H2O <=> Inosine + Ammonia (R01560, EC 3.5.4.4). Catalysed by purine-nucleoside/S-methyl-5'-thioadenosine phosphorylase / adenosine deaminase: slr1573 (SYNPCCN_3008).
5) Inosine <=> Hypoxanthine. Inosine + Orthophosphate <=> Hypoxanthine + alpha-D-Ribose 1-phosphate (R01863, EC 2.4.2.1). Catalysed by purine-nucleoside/S-methyl-5'-thioadenosine phosphorylase / adenosine deaminase: slr1573.
6) Hypoxanthine <=> Xanthine. Reaction R01768 or R01769. No gene is listed for this step.
7) Xanthine <=> Urate. Reaction R02103 or R02107. No gene is listed for this step.

[Phenylalanine biosynthesis, chorismate => phenylpyruvate => phenylalanine (module M00024, partly present)]
1) Chorismate <=> Prephenate (R01715, EC 5.4.99.5). Catalysed by chorismate mutase: aroH (SYNPCCN_2664).
2) Prephenate <=> Phenylpyruvate. Prephenate <=> Phenylpyruvate + H2O + CO2 (R01373, EC 4.2.1.51). Catalysed by prephenate dehydratase: pheA (SYNPCCN_0247).
3) Phenylpyruvate <=> L-Phenylalanine. L-Phenylalanine + 2-Oxoglutarate <=> Phenylpyruvate + L-Glutamate (R00694, EC 2.6.1.1, 2.6.1.9). Catalysed by aspartate aminotransferase: aspC (SYNPCCN_2295); histidinol-phosphate aminotransferase: hisC.

[GABA (gamma-Aminobutyrate) shunt (module M00027, partly present)]
1) L-Glutamate <=> 4-Aminobutanoate. L-Glutamate <=> 4-Aminobutanoate + CO2 (R00261, EC 4.1.1.15). Catalysed by glutamate decarboxylase: gad.
2) 4-Aminobutanoate <=> Succinate semialdehyde. Reaction R01648 or R10178. No gene is listed for this step.
3) Succinate semialdehyde <=> Succinate. Succinate semialdehyde + NAD+ + H2O <=> Succinate + NADH + H+ (R00713, EC 1.2.1.16). Catalysed by succinate-semialdehyde dehydrogenase / glutarate-semialdehyde dehydrogenase: gabD (SYNPCCN_2124). Alternatively: Succinate semialdehyde + NADP+ + H2O <=> Succinate + NADPH + H+ (R00714, EC 1.2.1.16, 1.2.1.79). Catalysed by succinate-semialdehyde dehydrogenase / glutarate-semialdehyde dehydrogenase: gabD.

[Methionine degradation (module M00035, partly present)]
1) L-Methionine <=> S-Adenosyl-L-methionine. Orthophosphate + Diphosphate + S-Adenosyl-L-methionine <=> ATP + L-Methionine + H2O (R00177, EC 2.5.1.6). Catalysed by S-adenosylmethionine synthetase: metX (SYNPCCN_0311).
2) S-Adenosyl-L-methionine <=> S-Adenosyl-L-homocysteine. S-Adenosyl-L-methionine + DNA cytosine <=> S-Adenosyl-L-homocysteine + 5-Methylcytosine in DNA (R04858, EC 2.1.1.37). Catalysed by DNA (cytosine-5)-methyltransferase 1: slr0214 (SYNPCCN_2244).
3) S-Adenosyl-L-homocysteine <=> L-Homocysteine. S-Adenosyl-L-homocysteine + H2O <=> Adenosine + L-Homocysteine (R00192, EC 3.13.2.1). Catalysed by adenosylhomocysteinase: ahcY (SYNPCCN_1503).
4) L-Serine + L-Homocysteine <=> L-Cystathionine. Reaction R01290. No gene is listed for this step.

[C1-unit interconversion, prokaryotes (module M00140, partly present)]
1) Tetrahydrofolate <=> 5,10-Methylenetetrahydrofolate. 5,10-Methylenetetrahydrofolate + Glycine + H2O <=> Tetrahydrofolate + L-Serine (R00945, EC 2.1.2.1). Catalysed by glycine hydroxymethyltransferase: gylA (SYNPCCN_0549).
2) 5,10-Methylenetetrahydrofolate <=> 5,10-Methenyltetrahydrofolate. 5,10-Methylenetetrahydrofolate + NADP+ <=> 5,10-Methenyltetrahydrofolate + NADPH (R01220, EC 1.5.1.5). Catalysed by methylenetetrahydrofolate dehydrogenase (NADP+) / methenyltetrahydrofolate cyclohydrolase: folD (SYNPCCN_2173).
3) 5,10-Methenyltetrahydrofolate <=> 10-Formyltetrahydrofolate. 5,10-Methenyltetrahydrofolate + H2O <=> 10-Formyltetrahydrofolate + H+ (R01655, EC 3.5.4.9). Catalysed by methylenetetrahydrofolate dehydrogenase (NADP+) / methenyltetrahydrofolate cyclohydrolase: folD.
4) 10-Formyltetrahydrofolate <=> Tetrahydrofolate. Reaction R00943. No gene is listed for this step.

[Isoleucine biosynthesis, pyruvate => 2-oxobutanoate (module M00535, partly present)]
1) Pyruvate <=> (R)-2-Methylmalate. Reaction R07399. No gene is listed for this step.
2) (R)-2-Methylmalate <=> 2-Methylmaleate. (R)-2-Methylmalate <=> 2-Methylmaleate + H2O (R03896, EC 4.2.1.35). Catalysed by 3-isopropylmalate/(R)-2-methylmalate dehydratase large subunit: leuC; 3-isopropylmalate/(R)-2-methylmalate dehydratase small subunit: leuD.
3) 2-Methylmaleate <=> D-erythro-3-Methylmalate. 2-Methylmaleate + H2O <=> D-erythro-3-Methylmalate (R03898, EC 4.2.1.35). Catalysed by 3-isopropylmalate/(R)-2-methylmalate dehydratase large subunit: leuC; 3-isopropylmalate/(R)-2-methylmalate dehydratase small subunit: leuD.
4) D-erythro-3-Methylmalate <=> 2-Oxobutanoate. 2-Oxobutanoate + CO2 + NADH + H+ <=> D-erythro-3-Methylmalate + NAD+ (R00994, EC 1.1.1.85). Catalysed by 3-isopropylmalate dehydrogenase: leuB.

[Guanine ribonucleotide degradation, GMP => Urate (module M00959, partly present)]
1) GMP <=> Guanosine. GMP + H2O <=> Guanosine + Orthophosphate (R01227, EC 3.1.3.5). Catalysed by 5'/3'-nucleotidase: surE; 5'-nucleotidase / UDP-sugar diphosphatase: slr0306.
2) Guanosine <=> Guanine. Guanosine + Orthophosphate <=> Guanine + alpha-D-Ribose 1-phosphate (R02147, EC 2.4.2.1). Catalysed by purine-nucleoside/S-methyl-5'-thioadenosine phosphorylase / adenosine deaminase: slr1573.
3) Guanine <=> Xanthine. Guanine + H2O <=> Xanthine + Ammonia (R01676, EC 3.5.4.3). Catalysed by guanine deaminase: sll0051 (SYNPCCN_2335).
4) Xanthine <=> Urate. Reaction R02103 or R02107. No gene is listed for this step.

[Thiamine biosynthesis, archaea, AIR (+ NAD+) => TMP/TPP (module M00896, partly present)]
1) Glycine + NAD+ <=> ADP-5-ethyl-4-methylthiazole-2-carboxylate. Reaction R12026. No gene is listed for this step.
2) ADP-5-ethyl-4-methylthiazole-2-carboxylate <=> 2-(2-Carboxy-4-methylthiazol-5-yl)ethyl phosphate. Reaction R10711. No gene is listed for this step.
3) New starting compound: Aminoimidazole ribotide <=> 4-Amino-2-methyl-5-(phosphooxymethyl)pyrimidine. Aminoimidazole ribotide + S-Adenosyl-L-methionine <=> 4-Amino-2-methyl-5-(phosphooxymethyl)pyrimidine + 5'-Deoxyadenosine + L-Methionine + Formate + CO (R03472, EC 4.1.99.17). Catalysed by phosphomethylpyrimidine synthase: thiC (SYNPCCN_2692).
4) 4-Amino-2-methyl-5-(phosphooxymethyl)pyrimidine <=> 4-Amino-5-hydroxymethyl-2-methylpyrimidine diphosphate. Reaction R04509. No gene is listed for this step.
5) 4-Amino-5-hydroxymethyl-2-methylpyrimidine diphosphate + 2-(2-Carboxy-4-methylthiazol-5-yl)ethyl phosphate <=> Thiamin monophosphate. 4-Amino-5-hydroxymethyl-2-methylpyrimidine diphosphate + 2-(2-Carboxy-4-methylthiazol-5-yl)ethyl phosphate <=> Thiamin monophosphate + Diphosphate + CO2 (R10712, EC 2.5.1.3). Catalysed by thiamine-phosphate pyrophosphorylase: thiE (SYNPCCN_0407).
6) Thiamin monophosphate <=> Thiamin diphosphate. ATP + Thiamin monophosphate <=> ADP + Thiamin diphosphate (R00617, EC 2.7.4.16). Catalysed by thiamine-monophosphate kinase: slr1787 (SYNPCCN_0226).

[Polyamine biosynthesis, arginine => agmatine => putrescine => spermidine (module M00133, partly present)]
1) L-Arginine <=> Agmatine. L-Arginine <=> Agmatine + CO2 (R00566, EC 4.1.1.19). Catalysed by arginine decarboxylase: speA (SYNPCCN_0009), speA (SYNPCCN_2977).
2) Agmatine <=> Putrescine. Agmatine + H2O <=> Putrescine + Urea (R01157, EC 3.5.3.11). Catalysed by agmatinase: sll0228 (SYNPCCN_0134), speB (SYNPCCN_0722).
3) New starting compound: S-Adenosyl-L-methionine <=> S-Adenosylmethioninamine. Reaction R00178. No gene is listed for this step.
4) S-Adenosylmethioninamine + Putrescine <=> Spermidine. Reaction R01920. No gene is listed for this step.

[Acylglycerol degradation (module M00098, partly present)]
1) Triacylglycerol <=> 1,2-Diacyl-sn-glycerol. Triacylglycerol + H2O <=> 1,2-Diacyl-sn-glycerol + Fatty acid (R02250, EC 3.1.1.3). Catalysed by triacylglycerol lipase: sll1969 (SYNPCCN_0828).
2) 1,2-Diacyl-sn-glycerol <=> 1-Acylglycerol. 1,2-Diacyl-sn-glycerol + H2O <=> 1-Acylglycerol + Fatty acid (R02687, EC 3.1.1.3). Catalysed by triacylglycerol lipase: sll1969.
3) 1-Acylglycerol <=> Glycerol. Reaction R01351. No gene is listed for this step.

[Triacylglycerol biosynthesis (module M00089, partly present)]
1) sn-Glycerol 3-phosphate <=> 1-Acyl-sn-glycerol 3-phosphate. Reaction R00851. No gene is listed for this step.
2) 1-Acyl-sn-glycerol 3-phosphate <=> Phosphatidate. Phosphatidate + CoA <=> 1-Acyl-sn-glycerol 3-phosphate + Acyl-CoA (R02241, EC 2.3.1.51). Catalysed by 1-acyl-sn-glycerol-3-phosphate acyltransferase: sll1848 (SYNPCCN_2029).
3) Phosphatidate <=> 1,2-Diacyl-sn-glycerol. Reaction R02239. No gene is listed for this step.
4) 1,2-Diacyl-sn-glycerol <=> Triacylglycerol. Triacylglycerol + CoA <=> 1,2-Diacyl-sn-glycerol + Acyl-CoA (R02251, EC 2.3.1.20). Catalysed by diacylglycerol/phytol O-acyltransferase: slr2103 (SYNPCCN_1420).

[Glycogen degradation, glycogen => glucose-6P (module M00855, partly present)]
1) Starch <=> D-Glucose 1-phosphate. Starch + Orthophosphate <=> Amylose + D-Glucose 1-phosphate (R02111, EC 2.4.1.1). Catalysed by glycogen phosphorylase: glgP (SYNPCCN_0976), glgP (SYNPCCN_1011); 4-alpha-glucanotransferase: malQ (SYNPCCN_0224).
2) D-Glucose 1-phosphate <=> D-Glucose 6-phosphate (R08639, EC 5.4.2.2). Catalysed by phosphoglucomutase: pgm (SYNPCCN_3051).

[CDP-Abe biosynthesis, Glc-1P => CDP-Abe (module M01030, partly present)]
1) D-Glucose 1-phosphate <=> CDP-glucose. CTP + D-Glucose 1-phosphate <=> Diphosphate + CDP-glucose (R00956, EC 2.7.7.33). Catalysed by glucose-1-phosphate cytidylyltransferase: rfbF (SYNPCCN_0325).
2) CDP-glucose <=> CDP-4-dehydro-6-deoxy-D-glucose. CDP-glucose <=> CDP-4-dehydro-6-deoxy-D-glucose + H2O (R02426, EC 4.2.1.45). Catalysed by CDP-glucose 4,6-dehydratase: rfbG (SYNPCCN_0326).
3) CDP-4-dehydro-6-deoxy-D-glucose <=> CDP-4-dehydro-3,6-dideoxy-D-glucose. Reaction R03391 or R03392. No gene is listed for this step.
4) CDP-4-dehydro-3,6-dideoxy-D-glucose <=> CDP-abequose. Reaction R08711. No gene is listed for this step.

[UDP-Xyl/L-Ara biosynthesis, UDP-Glc => UDP-Xyl => UDP-L-Ala (module M00997, partly present)]
1) UDP-glucose <=> UDP-glucuronate. UDP-glucose + H2O + 2 NAD+ <=> UDP-glucuronate + 2 NADH + 2 H+ (R00286, EC 1.1.1.22). Catalysed by UDPglucose 6-dehydrogenase: slr1299 (SYNPCCN_0273).
2) UDP-glucuronate <=> UDP-D-xylose. UDP-glucuronate <=> UDP-D-xylose + CO2 (R01384, EC 4.1.1.35). Catalysed by UDP-glucuronate decarboxylase: rfbB (SYNPCCN_1535).
3) UDP-D-xylose <=> UDP-L-arabinose. Reaction R01473. No gene is listed for this step.

[Further reactions]
* 3-Oxohexanoyl-CoA <=> Butanoyl-CoA + Acetyl-CoA. Acetyl-CoA + Butanoyl-CoA <=> CoA + 3-Oxohexanoyl-CoA (R01177, EC 2.3.1.9). Catalysed by acetyl-CoA C-acetyltransferase: thl (SYNPCCN_1305).
* Acetoacetyl-CoA <=> Acetyl-CoA. 2 Acetyl-CoA <=> CoA + Acetoacetyl-CoA (R00238, EC 2.3.1.9). Catalysed by acetyl-CoA C-acetyltransferase: thl.
* trans,trans-Farnesyl diphosphate <=> Presqualene diphosphate. 2 trans,trans-Farnesyl diphosphate <=> Diphosphate + Presqualene diphosphate (R00702, EC 2.5.1.21). Catalysed by farnesyl-diphosphate farnesyltransferase: sll0513 (SYNPCCN_2855).
* Presqualene diphosphate <=> Squalene. Presqualene diphosphate + NADPH + H+ <=> Diphosphate + Squalene + NADP+ (R02872, EC 2.5.1.21). Catalysed by farnesyl-diphosphate farnesyltransferase: sll0513.
* Pyruvate <=> Phosphoenolpyruvate. ATP + Pyruvate + H2O <=> AMP + Phosphoenolpyruvate + Orthophosphate (R00199, EC 2.7.9.2). Catalysed by pyruvate, water dikinase: ppsA (SYNPCCN_2703).
* Acetoacetyl-CoA <=> (R)-3-Hydroxybutanoyl-CoA. (R)-3-Hydroxybutanoyl-CoA + NADP+ <=> Acetoacetyl-CoA + NADPH + H+ (R01977, EC 1.1.1.36). Catalysed by acetoacetyl-CoA reductase: fabG (SYNPCCN_1306).
* 2-Oxoglutarate <=> L-Glutamate. L-Glutamate + NADP+ + H2O <=> 2-Oxoglutarate + Ammonia + NADPH + H+ (R00248, EC 1.4.1.13, 1.4.1.4). Catalysed by glutamate dehydrogenase (NADP+): gdhA (SYNPCCN_2791); glutamate synthase (NADPH) small chain: gltD (SYNPCCN_0201).
* 5'-Methylthioadenosine <=> S-Methyl-5-thio-D-ribose 1-phosphate. 5'-Methylthioadenosine + Orthophosphate <=> Adenine + S-Methyl-5-thio-D-ribose 1-phosphate (R01402, EC 2.4.2.28). Catalysed by 5'-methylthioadenosine phosphorylase: sll0135 (SYNPCCN_1996); purine-nucleoside/S-methyl-5'-thioadenosine phosphorylase / adenosine deaminase: slr1573.
* S-Methyl-5-thio-D-ribose 1-phosphate <=> S-Methyl-5-thio-D-ribulose 1-phosphate (R04420, EC 5.3.1.23). Catalysed by methylthioribose-1-phosphate isomerase: mtnA (SYNPCCN_2028).
* trans-Anhydromevalonate 5-phosphate <=> Isopentenyl phosphate. trans-Anhydromevalonate 5-phosphate <=> Isopentenyl phosphate + CO2 (R12895, EC 4.1.1.126). Catalysed by flavin prenyltransferase: ubiX (SYNPCCN_0182).
* (5S,6S)-6-Amino-5-hydroxycyclohexa-1,3-diene-1-carboxylate <=> (1R,6S)-6-Amino-5-oxocyclohex-2-ene-1-carboxylate (R09707, EC 5.3.3.17). Catalysed by trans-2,3-dihydro-3-hydroxyanthranilate isomerase: slr1019 (SYNPCCN_0576).
* Dolichyl phosphate D-mannose + [Protein]-L-serine <=> (Man)1 (Ser/Thr)1. Dolichyl phosphate D-mannose + [Protein]-L-serine <=> Dolichyl phosphate + G13027 (R07620, EC 2.4.1.109). Catalysed by dolichyl-phosphate-mannose-protein mannosyltransferase: slr1050 (SYNPCCN_0459).
* 5-Oxopentanoate <=> Glutarate. 5-Oxopentanoate + NAD+ + H2O <=> Glutarate + NADH + H+ (R02401, EC 1.2.1.20). Catalysed by succinate-semialdehyde dehydrogenase / glutarate-semialdehyde dehydrogenase: gabD.
* (S)-2-Hydroxyglutarate <=> 2-Oxoglutarate. (S)-2-Hydroxyglutarate + Quinone <=> 2-Oxoglutarate + Hydroquinone (R12217, EC 1.1.5.13). Catalysed by (S)-2-hydroxyglutarate dehydrogenase: sll1495 (SYNPCCN_2992).
* D-Glycerate <=> 2-Phospho-D-glycerate. D-Glycerate + ATP <=> 2-Phospho-D-glycerate + ADP (R08572, EC 2.7.1.165). Catalysed by glycerate 2-kinase: slr1840 (SYNPCCN_0873).
* UDP-N-acetyl-alpha-D-glucosamine <=> UDP-3-O-(3-hydroxytetradecanoyl)-N-acetylglucosamine. (3R)-3-Hydroxytetradecanoyl-[acyl-carrier protein] + UDP-N-acetyl-alpha-D-glucosamine <=> Acyl-carrier protein + UDP-3-O-(3-hydroxytetradecanoyl)-N-acetylglucosamine (R04567, EC 2.3.1.129). Catalysed by UDP-N-acetylglucosamine acyltransferase: lpxA (SYNPCCN_2426).
* UDP-3-O-(3-hydroxytetradecanoyl)-N-acetylglucosamine <=> UDP-3-O-(3-hydroxytetradecanoyl)-D-glucosamine. UDP-3-O-(3-hydroxytetradecanoyl)-N-acetylglucosamine + H2O <=> UDP-3-O-(3-hydroxytetradecanoyl)-D-glucosamine + Acetate (R04587, EC 3.5.1.108). Catalysed by UDP-3-O-[3-hydroxymyristoyl] N-acetylglucosamine deacetylase: lpxC (SYNPCCN_0431).
